One subsystem of . (ModelSEED/MicrobiomeNotebooks), a genome-scale metabolic model of Blautia sp. KLE 1732: 7 reactions and 6 genes.
The model file names no subsystems; reactions are grouped by the subsystem or pathway that their identifiers have in BiGG, VMH, KEGG or MetaCyc, so a group may be only a fragment of its pathway.

1. UDP-N-acetylmuramoyl-L-alanyl-D-glutamyl-L-lysine:alanyl-D-alanine, EC 6.3.2.10
   ATP + Ala-Ala + UDP-N-acetylmuramoyl-L-alanyl-gamma-D-glutamyl-L-lysine => ADP + Phosphate + H+ + UDPMurAc(oyl-L-Ala-D-gamma-Glu-L-Lys-D-Ala-D-Ala)  (cytosol)
   Genes: BOCJFA_16190

2. UDPMurAc(oyl-L-Ala-D-gamma-Glu-L-Lys-D-Ala-D-Ala):undecaprenyl-phosphate phospho-N-acetylmuramoyl-pentapeptide-transferase, EC 2.7.8.13
   Undecaprenylphosphate + UDPMurAc(oyl-L-Ala-D-gamma-Glu-L-Lys-D-Ala-D-Ala) <=> UMP + MurAc(oyl-L-Ala-D-gamma-Glu-L-Lys-D-Ala-D-Ala)-diphospho- undecaprenol  (cytosol)
   Genes: BOCJFA_15315

3. UDP-N-acetylmuramoyl-L-alanyl-gamma-D-glutamyl-meso-2,6-diaminopimeloyl-D-alanyl-D-alanine:undecaprenyl-phosphate phospho-N-acetylmuramoyl-pentapeptide-transferase, EC 2.7.8.13
   Undecaprenylphosphate + UDP-N-acetylmuramoyl-L-alanyl-D-glutamyl-6-carboxy-L-lysyl-D-alanyl- D-alanine <=> UMP + Undecaprenyl-diphospho-N-acetylmuramoyl-L-alanyl-D-glutamyl-meso-2-6-diaminopimeloyl-D-alanyl-D-alanine  (cytosol)
   Genes: BOCJFA_15315

4. UDP-N-acetyl-D-glucosamine:undecaprenyl-diphospho-N-acetylmuramoyl-L-alanyl-gamma-D-glutamyl-meso-2,6-diaminopimeloyl-D-alanyl-D-alanine 4-beta-N-acetylglucosaminlytransferase, EC 2.4.1.227
   UDP-N-acetylglucosamine + Undecaprenyl-diphospho-N-acetylmuramoyl-L-alanyl-D-glutamyl-meso-2-6-diaminopimeloyl-D-alanyl-D-alanine <=> UDP + Undecaprenyl-diphospho-N-acetylmuramoyl--N-acetylglucosamine-L-ala-D-glu-meso-2-6-diaminopimeloyl-D-ala-D-ala  (cytosol)
   Genes: BOCJFA_03345

5. UDP-N-acetyl-D-glucosamine:N-acetyl-alpha-D-muramyl(oyl-L-Ala-gamma-D-Glu-L-Lys-D-Ala-D-Ala)-diphosphoundecaprenol 4-beta-N-acetylglucosaminlytransferase, EC 2.4.1.227
   UDP-N-acetylglucosamine + MurAc(oyl-L-Ala-D-gamma-Glu-L-Lys-D-Ala-D-Ala)-diphospho- undecaprenol <=> UDP + Undecaprenyl-diphospho-N-acetylmuramoyl-(N-acetylglucosamine)-L-alanyl-gamma-D-glutamyl-L-lysyl-D-alanyl-D-alanine  (cytosol)
   Genes: BOCJFA_03345

6. Undecaprenyl-diphospho-N-acetylmuramoyl-(N-acetylglucosamine)-L-alanyl-gamma-D-glutamyl-L-lysyl-D-alanyl-D-alanine:ammonia ligase (ADP-forming), EC 6.3.5.-
   ATP + NH3 + Undecaprenyl-diphospho-N-acetylmuramoyl-(N-acetylglucosamine)-L-alanyl-gamma-D-glutamyl-L-lysyl-D-alanyl-D-alanine => ADP + Phosphate + H+ + Undecaprenyl-diphospho-N-acetylmuramoyl-(N-acetylglucosamine)-L-alanyl-D-isoglutaminyl-L-lysyl-D-alanyl-D-alanine  (cytosol)
   Genes: BOCJFA_06130

7. Undecaprenyl-diphosphate phosphohydrolase, EC 3.6.1.27
   H2O + Bactoprenyl diphosphate => Phosphate + 2 H+ + Undecaprenylphosphate  (cytosol)
   Genes: BOCJFA_04155 or BOCJFA_10070

Subsystem: Peptidoglycan biosynthesis